AGORA2 Streptococcus agalactiae BSU248: Transport, extracellular (part 3 of 3)
Organism: Streptococcus agalactiae BSU248
461 reactions and 131 genes.

- Ammonium [extracellular space] <=> Ammonium [cytosol]. Transport of Ammonium ion (EC 3.2.1.18), no gene assigned.
- H+ [extracellular space] + Nisoldipine (M5) Glucuronide [extracellular space] => H+ [cytosol] + Nisoldipine (M5) Glucuronide [cytosol]. Glucuronate transport in via proton symport Nisoldipine (M5) Glucuronide, no gene assigned.
- Nisoldipine (M5) [cytosol] => Nisoldipine (M5) [extracellular space]. beta-glucuronidase reaction product export Nisoldipine (M5), no gene assigned.
- H+ [extracellular space] + Norverapamil Glucuronide [extracellular space] => H+ [cytosol] + Norverapamil Glucuronide [cytosol]. Glucuronate transport in via proton symport Norverapamil Glucuronide, no gene assigned.
- Norverapamil [cytosol] => Norverapamil [extracellular space]. beta-glucuronidase reaction product export Norverapamil, no gene assigned.
- N-Hydroxylated Phenacetin Glucuronide [extracellular space] + H+ [extracellular space] => N-Hydroxylated Phenacetin Glucuronide [cytosol] + H+ [cytosol]. Glucuronate transport in via proton symport N-Hydroxylated Phenacetin Glucuronide, no gene assigned.
- N-Hydroxylated Phenacetin [cytosol] => N-Hydroxylated Phenacetin [extracellular space]. beta-glucuronidase reaction product export N-Hydroxylated Phenacetin, no gene assigned.
- O2 [extracellular space] => O2 [cytosol]. O2 transport in via diffusion, no gene assigned.
- H+ [extracellular space] + O-Desmethylepigalantamine Glucuronide [extracellular space] => H+ [cytosol] + O-Desmethylepigalantamine Glucuronide [cytosol]. Glucuronate transport in via proton symport O-Desmethylepigalantamine Glucuronide, no gene assigned.
- O-Desmethylepigalantamine [cytosol] => O-Desmethylepigalantamine [extracellular space]. beta-glucuronidase reaction product export O-Desmethylepigalantamine, no gene assigned.
- H+ [extracellular space] + O-Desmethylgalantamine Glucuronide [extracellular space] => H+ [cytosol] + O-Desmethylgalantamine Glucuronide [cytosol]. Glucuronate transport in via proton symport O-Desmethylgalantamine Glucuronide, no gene assigned.
- O-Desmethylgalantamine [cytosol] => O-Desmethylgalantamine [extracellular space]. beta-glucuronidase reaction product export O-Desmethylgalantamine, no gene assigned.
- H+ [extracellular space] + Etravarine Monohydroxylated Glucuronide (M7) [extracellular space] => H+ [cytosol] + Etravarine Monohydroxylated Glucuronide (M7) [cytosol]. Glucuronate transport in via proton symport Etravarine Monohydroxylated Glucuronide (M7), no gene assigned.
- Etravarine Monohydroxylated (M1, M2, M3) [cytosol] => Etravarine Monohydroxylated (M1, M2, M3) [extracellular space]. beta-glucuronidase reaction product export Etravarine Monohydroxylated (M1  M2  M3), no gene assigned.
- H+ [extracellular space] + Phenobarbital O-Glucuronide [extracellular space] => H+ [cytosol] + Phenobarbital O-Glucuronide [cytosol]. Glucuronate transport in via proton symport Phenobarbital O-Glucuronide, no gene assigned.
- P-Hydroxyphenobarbital [cytosol] => P-Hydroxyphenobarbital [extracellular space]. beta-glucuronidase reaction product export P-Hydroxyphenobarbital, no gene assigned.
- H+ [extracellular space] + L-phenylalanine [extracellular space] <=> H+ [cytosol] + L-phenylalanine [cytosol]. L-phenylalanine reversible transport via proton symport, no gene assigned.
- H+ [extracellular space] + 3-(3-Hydroxyphenyl)Propionate Glucuronide [extracellular space] => H+ [cytosol] + 3-(3-Hydroxyphenyl)Propionate Glucuronide [cytosol]. Glucuronate transport in via proton symport 3-(3-Hydroxyphenyl)Propionate Glucuronide, no gene assigned.
- p-hydroxyphenylpropionic acid [cytosol] => p-hydroxyphenylpropionic acid [extracellular space]. beta-glucuronidase reaction product export 3-(3-hydroxyphenyl)propionate, no gene assigned.
- H+ [extracellular space] + Phenacetin Glucuronide [extracellular space] => H+ [cytosol] + Phenacetin Glucuronide [cytosol]. Glucuronate transport in via proton symport Phenacetin Glucuronide, no gene assigned.
- ATP [cytosol] + H2O [cytosol] + phosphate [extracellular space] => ADP [cytosol] + H+ [cytosol] + 2 phosphate [cytosol]. phosphate transport via ABC system (EC 3.6.3.27), encoded by (SAG0095_RS112885 or SAG0095_RS111140) and (SAG0095_RS112880 or SAG0095_RS111135) and (SAG0095_RS112875 or SAG0095_RS111130) and (SAG0095_RS112870 or SAG0095_RS111125 or SAG0095_RS111120).
- ATP [cytosol] + H2O [cytosol] + (R)-Pantothenate [extracellular space] => ADP [cytosol] + H+ [cytosol] + phosphate [cytosol] + (R)-Pantothenate [cytosol]. Pantothenate transport via ECF transporter, no gene assigned.
- H+ [extracellular space] + Probenecid Acyl Beta-D-Glucuronide [extracellular space] => H+ [cytosol] + Probenecid Acyl Beta-D-Glucuronide [cytosol]. Glucuronate transport in via proton symport Probenecid Acyl Beta-D-Glucuronide, no gene assigned.
- Probenecid [cytosol] => Probenecid [extracellular space]. beta-glucuronidase reaction product export Probenecid, no gene assigned.
- H+ [extracellular space] + Prontosil Glucuronide [extracellular space] => H+ [cytosol] + Prontosil Glucuronide [cytosol]. Glucuronate transport in via proton symport Prontosil Glucuronide, no gene assigned.
- Prontosil [cytosol] => Prontosil [extracellular space]. beta-glucuronidase reaction product export Prontosil, no gene assigned.
- H+ [extracellular space] + Propranolol Glucuronide [extracellular space] => H+ [cytosol] + Propranolol Glucuronide [cytosol]. Glucuronate transport in via proton symport Propranolol Glucuronide, no gene assigned.
- Propranolol [cytosol] => Propranolol [extracellular space]. beta-glucuronidase reaction product export Propranolol, no gene assigned.
- ATP [cytosol] + H2O [cytosol] + L-proline [extracellular space] => ADP [cytosol] + H+ [cytosol] + phosphate [cytosol] + L-proline [cytosol]. L-proline transport via ABC system, encoded by SAG0095_RS116530 or SAG0095_RS0110860.
- H+ [extracellular space] + Paroxetine Mii Glucuronide [extracellular space] => H+ [cytosol] + Paroxetine Mii Glucuronide [cytosol]. Glucuronate transport in via proton symport Paroxetine Mii Glucuronide, no gene assigned.
- Paroxetine Mii [cytosol] => Paroxetine Mii [extracellular space]. beta-glucuronidase reaction product export Paroxetine Mii, no gene assigned.
- H+ [extracellular space] + Paroxetine Mi Glucuronide [extracellular space] => H+ [cytosol] + Paroxetine Mi Glucuronide [cytosol]. Glucuronate transport in via proton symport Paroxetine Mi Glucuronide, no gene assigned.
- Paroxetine Mi [cytosol] => Paroxetine Mi [extracellular space]. beta-glucuronidase reaction product export Paroxetine Mi, no gene assigned.
- ATP [cytosol] + H2O [cytosol] + Putrescine [extracellular space] => ADP [cytosol] + H+ [cytosol] + phosphate [cytosol] + Putrescine [cytosol]. Putrescine-ABC transport (EC 3.6.3.31), encoded by unknown gene and SAG0095_RS111655 and SAG0095_RS111665 and SAG0095_RS111660 and unknown genes and SAG0095_RS111650.
- H+ [extracellular space] + pitavastatin-glucuronide [extracellular space] => H+ [cytosol] + pitavastatin-glucuronide [cytosol]. Glucuronate transport in via proton symport pitavastatin-glucuronide, no gene assigned.
- pitavastatin [cytosol] => pitavastatin [extracellular space]. beta-glucuronidase reaction product export pitavastatin, no gene assigned.
- H+ [extracellular space] + pravastatin glucuronide [extracellular space] => H+ [cytosol] + pravastatin glucuronide [cytosol]. Glucuronate transport in via proton symport pravastatin glucuronide, no gene assigned.
- pravastatin [cytosol] => pravastatin [extracellular space]. beta-glucuronidase reaction product export pravastatin, no gene assigned.
- ATP [cytosol] + H2O [cytosol] + Ubiquinone-8 [extracellular space] => ADP [cytosol] + H+ [cytosol] + phosphate [cytosol] + Ubiquinone-8 [cytosol]. Ubiquinone-8 uptake via ABC transporter, no gene assigned.
- H+ [extracellular space] + Lactam N-Glucuronide Of R406 [extracellular space] => H+ [cytosol] + Lactam N-Glucuronide Of R406 [cytosol]. Glucuronate transport in via proton symport Lactam N-Glucuronide Of R406, no gene assigned.
- R406 [cytosol] => R406 [extracellular space]. beta-glucuronidase reaction product export R406, no gene assigned.
- H+ [extracellular space] + Glucuronide R529 [extracellular space] => H+ [cytosol] + Glucuronide R529 [cytosol]. Glucuronate transport in via proton symport Glucuronide R529, no gene assigned.
- R529 [cytosol] => R529 [extracellular space]. beta-glucuronidase reaction product export R529, no gene assigned.
- Regorafenib [cytosol] => Regorafenib [extracellular space]. beta-glucuronidase reaction product export regorafenib, no gene assigned.
- H+ [extracellular space] + Repaglinide Acyl-Beta-D-Glucuronide [extracellular space] => H+ [cytosol] + Repaglinide Acyl-Beta-D-Glucuronide [cytosol]. Glucuronate transport in via proton symport Repaglinide Acyl-Beta-D-Glucuronide, no gene assigned.
- Repaglinide [cytosol] => Repaglinide [extracellular space]. beta-glucuronidase reaction product export Repaglinide, no gene assigned.
- H+ [extracellular space] + Riboflavin [extracellular space] <=> H+ [cytosol] + Riboflavin [cytosol]. riboflavin transport in via proton symport reversible, encoded by SAG0095_RS119675.
- H+ [extracellular space] + SKF 104557 Carbamyl Glucuronide [extracellular space] => H+ [cytosol] + SKF 104557 Carbamyl Glucuronide [cytosol]. Glucuronate transport in via proton symport SKF 104557 Carbamyl Glucuronide, no gene assigned.
- SKF 104557 (N-Despropyl Ropinirole) [cytosol] => SKF 104557 (N-Despropyl Ropinirole) [extracellular space]. beta-glucuronidase reaction product export SKF 104557  (N-Despropyl Ropinirole), no gene assigned.
- H+ [extracellular space] + SKF 96990 Glucuronide [extracellular space] => H+ [cytosol] + SKF 96990 Glucuronide [cytosol]. Glucuronate transport in via proton symport SKF 96990 Glucuronide, no gene assigned.
- SKF 96990 [cytosol] => SKF 96990 [extracellular space]. beta-glucuronidase reaction product export SKF 96990, no gene assigned.
- H+ [extracellular space] + SKF 89124 Glucuronide [extracellular space] => H+ [cytosol] + SKF 89124 Glucuronide [cytosol]. Glucuronate transport in via proton symport SKF 89124 Glucuronide, no gene assigned.
- Hydroxy Ropinirole [cytosol] => Hydroxy Ropinirole [extracellular space]. beta-glucuronidase reaction product export Hydroxy Ropinirole, no gene assigned.
- H+ [extracellular space] + rosuvastatin-glucuronide [extracellular space] => H+ [cytosol] + rosuvastatin-glucuronide [cytosol]. Glucuronate transport in via proton symport rosuvastatin-glucuronide, no gene assigned.
- rosuvastatin [cytosol] => rosuvastatin [extracellular space]. beta-glucuronidase reaction product export rosuvastatin, no gene assigned.
- R-6-Hydroxywarfarin Glucuronate [extracellular space] + H+ [extracellular space] => R-6-Hydroxywarfarin Glucuronate [cytosol] + H+ [cytosol]. Glucuronate transport in via proton symport R-6-Hydroxywarfarin Glucuronate, no gene assigned.
- R-6-Hydroxywarfarin [cytosol] => R-6-Hydroxywarfarin [extracellular space]. beta-glucuronidase reaction product export R-6-Hydroxywarfarin, no gene assigned.
- R-7-Hydroxy Warfarin Glucuronate [extracellular space] + H+ [extracellular space] => R-7-Hydroxy Warfarin Glucuronate [cytosol] + H+ [cytosol]. Glucuronate transport in via proton symport R-7-Hydroxy Warfarin Glucuronate, no gene assigned.
- R-7-Hydroxywarfarin [cytosol] => R-7-Hydroxywarfarin [extracellular space]. beta-glucuronidase reaction product export R-7-Hydroxywarfarin, no gene assigned.
- R-8-Hydroxywarfarin Glucuronate [extracellular space] + H+ [extracellular space] => R-8-Hydroxywarfarin Glucuronate [cytosol] + H+ [cytosol]. Glucuronate transport in via proton symport R-8-Hydroxywarfarin Glucuronate, no gene assigned.
- R-8-Hydroxywarfarin [cytosol] => R-8-Hydroxywarfarin [extracellular space]. beta-glucuronidase reaction product export R-8-Hydroxywarfarin, no gene assigned.
- Phosphoenolpyruvate [cytosol] + Salicin [extracellular space] => Pyruvate [cytosol] + Salicin 6-phosphate [cytosol]. salicin transport via PEP:Pyr PTS, encoded by unknown gene and (SAG0095_RS113275 or SAG0095_RS115410) and SAG0095_RS115260 and (SAG0095_RS115410 or SAG0095_RS113275) and (SAG0095_RS115410 or SAG0095_RS113275).
- Phosphoenolpyruvate [cytosol] + D-glucitol [extracellular space] => Pyruvate [cytosol] + D-Sorbitol 6-phosphate [cytosol]. D sorbitol transport via PEPPyr PTS, encoded by unknown genes and SAG0095_RS115260.
- Sb-611855 (Intermediate Of M3) [cytosol] => Sb-611855 (Intermediate Of M3) [extracellular space]. beta-glucuronidase reaction product export Sb-611855 (Intermediate Of M3), no gene assigned.
- Sb_Y (Intermediate Of M4) [cytosol] => Sb_Y (Intermediate Of M4) [extracellular space]. beta-glucuronidase reaction product export Sb_Y (Intermediate Of M4), no gene assigned.
- H+ [extracellular space] + SCH 488128 [extracellular space] => H+ [cytosol] + SCH 488128 [cytosol]. Glucuronate transport in via proton symport SCH 488128, no gene assigned.
- H+ [extracellular space] + SCH 57871 Glucuronide [extracellular space] => H+ [cytosol] + SCH 57871 Glucuronide [cytosol]. Glucuronate transport in via proton symport SCH 57871 Glucuronide, no gene assigned.
- SCH 57871 [cytosol] => SCH 57871 [extracellular space]. beta-glucuronidase reaction product export SCH 57871, no gene assigned.
- H+ [extracellular space] + L-serine [extracellular space] <=> H+ [cytosol] + L-serine [cytosol]. L-serine reversible transport via proton symport, no gene assigned.
- H+ [extracellular space] + Nw 1689 Acyl Glucuronide [extracellular space] => H+ [cytosol] + Nw 1689 Acyl Glucuronide [cytosol]. Glucuronate transport in via proton symport Nw 1689 Acyl Glucuronide, no gene assigned.
- Nw 1689 (N-Dealkylated Safinamide) [cytosol] => Nw 1689 (N-Dealkylated Safinamide) [extracellular space]. beta-glucuronidase reaction product export Nw 1689 (N-Dealkylated Safinamide), no gene assigned.
- H+ [extracellular space] + Sulfathiazole Glucuronide [extracellular space] => H+ [cytosol] + Sulfathiazole Glucuronide [cytosol]. Glucuronate transport in via proton symport Sulfathiazole Glucuronide, no gene assigned.
- Sulfathiazole [cytosol] => Sulfathiazole [extracellular space]. beta-glucuronidase reaction product export Sulfathiazole, no gene assigned.
- H+ [extracellular space] + simvastatin-acyl-glucuronide [extracellular space] => H+ [cytosol] + simvastatin-acyl-glucuronide [cytosol]. Glucuronate transport in via proton symport simvastatin-acyl-glucuronide, no gene assigned.
- H+ [extracellular space] + 2-Sulfamoylacetylphenol Glucuronide [extracellular space] => H+ [cytosol] + 2-Sulfamoylacetylphenol Glucuronide [cytosol]. Glucuronate transport in via proton symport 2-Sulfamoylacetylphenol Glucuronide, no gene assigned.
- 2-Sulfamoylacetylphenol [cytosol] => 2-Sulfamoylacetylphenol [extracellular space]. beta-glucuronidase reaction product export 2-Sulfamoylacetylphenol, no gene assigned.
- simvastatin dihydroxy acid form [cytosol] => simvastatin dihydroxy acid form [extracellular space]. beta-glucuronidase reaction product export simvastatin dihydroxy acid form, no gene assigned.
- H+ [extracellular space] + SN38 glucuronide [extracellular space] => H+ [cytosol] + SN38 glucuronide [cytosol]. Glucuronate transport in via proton symport SN38 glucuronide, no gene assigned.
- SN-38 [cytosol] => SN-38 [extracellular space]. beta-glucuronidase reaction product export SN-38 (active metabolite of irinotecan), no gene assigned.
- H+ [extracellular space] + sulfate [extracellular space] <=> H+ [cytosol] + sulfate [cytosol]. sulfate transport in via proton symport, no gene assigned.
- ATP [cytosol] + H2O [cytosol] + Spermidine [extracellular space] => ADP [cytosol] + H+ [cytosol] + phosphate [cytosol] + Spermidine [cytosol]. spermidine transport via ABC system (EC 3.6.3.31), encoded by SAG0095_RS111665 and SAG0095_RS111655 and unknown gene and SAG0095_RS111650 and unknown gene and SAG0095_RS111660 and unknown gene.
- H+ [extracellular space] + Sulfinpyrazone Glucuronide [extracellular space] => H+ [cytosol] + Sulfinpyrazone Glucuronide [cytosol]. Glucuronate transport in via proton symport Sulfinpyrazone Glucuronide, no gene assigned.
- H+ [extracellular space] + Sulfinpyrazone Sulfone Glucuronide [extracellular space] => H+ [cytosol] + Sulfinpyrazone Sulfone Glucuronide [cytosol]. Glucuronate transport in via proton symport Sulfinpyrazone Sulfone Glucuronide, no gene assigned.
- Sulfinpyrazone Sulfone [cytosol] => Sulfinpyrazone Sulfone [extracellular space]. beta-glucuronidase reaction product export Sulfinpyrazone Sulfone, no gene assigned.
- Sulfinpyrazone [cytosol] => Sulfinpyrazone [extracellular space]. beta-glucuronidase reaction product export Sulfinpyrazone, no gene assigned.
- H+ [extracellular space] + Sitagliptin M3 (Ether Glucuronide Conjugate Of A Hydroxylated Derivative) [extracellular space] => H+ [cytosol] + Sitagliptin M3 (Ether Glucuronide Conjugate Of A Hydroxylated Derivative) [cytosol]. Glucuronate transport in via proton symport Sitagliptin M3 (Ether Glucuronide Conjugate Of A Hydroxylated Derivative), no gene assigned.
- H+ [extracellular space] + Sitagliptin M4 (N-Carbomyl Glucuronide Conjugate) [extracellular space] => H+ [cytosol] + Sitagliptin M4 (N-Carbomyl Glucuronide Conjugate) [cytosol]. Glucuronate transport in via proton symport Sitagliptin M4 (N-Carbomyl Glucuronide Conjugate), no gene assigned.
- Sitagliptin [cytosol] => Sitagliptin [extracellular space]. beta-glucuronidase reaction product export Sitagliptin, no gene assigned.
- Succinate [cytosol] <=> Succinate [extracellular space]. Succinate transport via diffusion, no gene assigned.
- Phosphoenolpyruvate [cytosol] + Sucrose [extracellular space] => Pyruvate [cytosol] + Sucrose 6-phosphate [cytosol]. sucrose transport via PEP:Pyr PTS (EC 2.7.1.69), encoded by SAG0095_RS117355 and unknown gene and SAG0095_RS117355 and SAG0095_RS115260.
- S-4-Hydroxywarfarin Glucuronate [extracellular space] + H+ [extracellular space] => S-4-Hydroxywarfarin Glucuronate [cytosol] + H+ [cytosol]. Glucuronate transport in via proton symport S-4-Hydroxywarfarin Glucuronate, no gene assigned.
- S-4-Hydroxywarfarin [cytosol] => S-4-Hydroxywarfarin [extracellular space]. beta-glucuronidase reaction product export S-4-Hydroxywarfarin, no gene assigned.
- S-6-Hydroxywarfarin Glucuronate [extracellular space] + H+ [extracellular space] => S-6-Hydroxywarfarin Glucuronate [cytosol] + H+ [cytosol]. Glucuronate transport in via proton symport S-6-Hydroxywarfarin Glucuronate, no gene assigned.
- S-6-Hydroxywarfarin [cytosol] => S-6-Hydroxywarfarin [extracellular space]. beta-glucuronidase reaction product export S-6-Hydroxywarfarin, no gene assigned.
- H+ [extracellular space] + N-(2-Methyl-3-Chlorophenyl)-Anthranilic Acid [extracellular space] => H+ [cytosol] + N-(2-Methyl-3-Chlorophenyl)-Anthranilic Acid [cytosol]. Glucuronate transport in via proton symport N-(2-Methyl-3-Chlorophenyl)-Anthranilic Acid, no gene assigned.
- H+ [extracellular space] + Troglitazone Glucuronide [extracellular space] => H+ [cytosol] + Troglitazone Glucuronide [cytosol]. Glucuronate transport in via proton symport Troglitazone Glucuronide, no gene assigned.
- Troglitazone [cytosol] => Troglitazone [extracellular space]. beta-glucuronidase reaction product export Troglitazone, no gene assigned.
- ATP [cytosol] + H2O [cytosol] + Thiamin [extracellular space] => ADP [cytosol] + H+ [cytosol] + phosphate [cytosol] + Thiamin [cytosol]. thiamine transport via ABC system, encoded by 1105279.3.1232.peg.
- H+ [extracellular space] + L-threonine [extracellular space] <=> H+ [cytosol] + L-threonine [cytosol]. L-threonine reversible transport via proton symport, no gene assigned.
- thiomethyl-sulphoxide-conjugate-acetaminophen [cytosol] => thiomethyl-sulphoxide-conjugate-acetaminophen [extracellular space]. beta-glucuronidase reaction product export thiomethyl-sulphoxide-conjugate-acetaminophen, no gene assigned.
- Tolfenamic Acid 1A [cytosol] => Tolfenamic Acid 1A [extracellular space]. beta-glucuronidase reaction product export Tolfenamic Acid 1A, no gene assigned.
- Tolfenamic Acid 1B [cytosol] => Tolfenamic Acid 1B [extracellular space]. beta-glucuronidase reaction product export Tolfenamic Acid 1B, no gene assigned.
- Tolfenamic Acid 1X [cytosol] => Tolfenamic Acid 1X [extracellular space]. beta-glucuronidase reaction product export Tolfenamic Acid 1X, no gene assigned.
- Tolfenamic Acid 2A [cytosol] => Tolfenamic Acid 2A [extracellular space]. beta-glucuronidase reaction product export Tolfenamic Acid 2A, no gene assigned.
- Tolfenamic Acid 2 [cytosol] => Tolfenamic Acid 2 [extracellular space]. beta-glucuronidase reaction product export Tolfenamic Acid 2, no gene assigned.
- Tolfenamic Acid 3 [cytosol] => Tolfenamic Acid 3 [extracellular space]. beta-glucuronidase reaction product export Tolfenamic Acid 3, no gene assigned.
- Tolfenamic Acid 4 [cytosol] => Tolfenamic Acid 4 [extracellular space]. beta-glucuronidase reaction product export Tolfenamic Acid 4, no gene assigned.
- H+ [extracellular space] + N-(2-Hydroxymethyl-3-Chlorophenyl)-Anthranilic Acid [extracellular space] => H+ [cytosol] + N-(2-Hydroxymethyl-3-Chlorophenyl)-Anthranilic Acid [cytosol]. Glucuronate transport in via proton symport N-(2-Hydroxymethyl-3-Chlorophenyl)-Anthranilic Acid, no gene assigned.
- H+ [extracellular space] + N-(2-Hydroxymethyl-3-Chloro-4-Hydroxyphenyl)-Anthranilic Acid [extracellular space] => H+ [cytosol] + N-(2-Hydroxymethyl-3-Chloro-4-Hydroxyphenyl)-Anthranilic Acid [cytosol]. Glucuronate transport in via proton symport N-(2-Hydroxymethyl-3-Chloro-4-Hydroxyphenyl)-Anthranilic Acid, no gene assigned.
- H+ [extracellular space] + N-(2-Formyl-3-Chlorophenyl) Anthranilic Acid [extracellular space] => H+ [cytosol] + N-(2-Formyl-3-Chlorophenyl) Anthranilic Acid [cytosol]. Glucuronate transport in via proton symport N-(2-Formyl-3-Chlorophenyl) Anthranilic Acid, no gene assigned.
- H+ [extracellular space] + Tolfenamic Acid M4A [extracellular space] => H+ [cytosol] + Tolfenamic Acid M4A [cytosol]. Glucuronate transport in via proton symport Tolfenamic Acid M4A, no gene assigned.
- H+ [extracellular space] + N-(2-Methyl-3- Chloro-4-Hydroxyphenyl)-Anthranilic Acid [extracellular space] => H+ [cytosol] + N-(2-Methyl-3- Chloro-4-Hydroxyphenyl)-Anthranilic Acid [cytosol]. Glucuronate transport in via proton symport N-(2-Methyl-3- Chloro-4-Hydroxyphenyl)-Anthranilic Acid, no gene assigned.
- H+ [extracellular space] + Tolfenamic Acid M5A [extracellular space] => H+ [cytosol] + Tolfenamic Acid M5A [cytosol]. Glucuronate transport in via proton symport Tolfenamic Acid M5A, no gene assigned.
- H+ [extracellular space] + Tolfenamic Acid M5B [extracellular space] => H+ [cytosol] + Tolfenamic Acid M5B [cytosol]. Glucuronate transport in via proton symport Tolfenamic Acid M5B, no gene assigned.
- H+ [extracellular space] + N-(2-Carboxy-3-Chlorophenyl)-Anthranilic Acid [extracellular space] => H+ [cytosol] + N-(2-Carboxy-3-Chlorophenyl)-Anthranilic Acid [cytosol]. Glucuronate transport in via proton symport N-(2-Carboxy-3-Chlorophenyl)-Anthranilic Acid, no gene assigned.
- H+ [extracellular space] + N-(2-Methyl-3-Chloro-4-Metoxyphenyl)-Anthranilic Acid [extracellular space] => H+ [cytosol] + N-(2-Methyl-3-Chloro-4-Metoxyphenyl)-Anthranilic Acid [cytosol]. Glucuronate transport in via proton symport N-(2-Methyl-3-Chloro-4-Metoxyphenyl)-Anthranilic Acid, no gene assigned.
- Tolfenamic Acid [cytosol] => Tolfenamic Acid [extracellular space]. beta-glucuronidase reaction product export Tolfenamic Acid, no gene assigned.
- H+ [extracellular space] + Telmisartan Glucuronide [extracellular space] => H+ [cytosol] + Telmisartan Glucuronide [cytosol]. Glucuronate transport in via proton symport Telmisartan Glucuronide, no gene assigned.
- Telmisartan [cytosol] => Telmisartan [extracellular space]. beta-glucuronidase reaction product export Telmisartan, no gene assigned.
- thiomethyl-conjugate-acetaminophen [cytosol] => thiomethyl-conjugate-acetaminophen [extracellular space]. beta-glucuronidase reaction product export thiomethyl-conjugate-acetaminophen, no gene assigned.
- H+ [extracellular space] + Tolcapone N-Acetyl Amino Glucuronide [extracellular space] => H+ [cytosol] + Tolcapone N-Acetyl Amino Glucuronide [cytosol]. Glucuronate transport in via proton symport Tolcapone N-Acetyl Amino Glucuronide, no gene assigned.
- Tolcapone N-Acetyl Amino Metabolite [cytosol] => Tolcapone N-Acetyl Amino Metabolite [extracellular space]. beta-glucuronidase reaction product export Tolcapone N-Acetyl Amino Metabolite, no gene assigned.
- H+ [extracellular space] + Tolcapone Amine Glucuronide [extracellular space] => H+ [cytosol] + Tolcapone Amine Glucuronide [cytosol]. Glucuronate transport in via proton symport Tolcapone Amine Glucuronide, no gene assigned.
- Tolcapone Amine Derivative [cytosol] => Tolcapone Amine Derivative [extracellular space]. beta-glucuronidase reaction product export Tolcapone Amine Derivative, no gene assigned.
- H+ [extracellular space] + Tolcapone 3-Beta-D-Glucuronide [extracellular space] => H+ [cytosol] + Tolcapone 3-Beta-D-Glucuronide [cytosol]. Glucuronate transport in via proton symport Tolcapone 3-Beta-D-Glucuronide, no gene assigned.
- Tolcapone [cytosol] => Tolcapone [extracellular space]. beta-glucuronidase reaction product export Tolcapone?è, no gene assigned.
- Tempol Hydroxylamine [cytosol] => Tempol Hydroxylamine [extracellular space]. beta-glucuronidase reaction product export Tempol Hydroxylamine, no gene assigned.
- H+ [extracellular space] + Tempol 1-O-Glucuronide And 4-O-Glucoside [extracellular space] => H+ [cytosol] + Tempol 1-O-Glucuronide And 4-O-Glucoside [cytosol]. Glucuronate transport in via proton symport Tempol 1-O-Glucuronide And 4-O-Glucoside, no gene assigned.
- H+ [extracellular space] + Tempol 4-O-Glucuronide [extracellular space] => H+ [cytosol] + Tempol 4-O-Glucuronide [cytosol]. Glucuronate transport in via proton symport Tempol 4-O-Glucuronide, no gene assigned.
- Tempol 4-O-Glucoside [cytosol] => Tempol 4-O-Glucoside [extracellular space]. beta-glucuronidase reaction product export Tempol 4-O-Glucoside, no gene assigned.
- Phosphoenolpyruvate [cytosol] + Trehalose [extracellular space] => Pyruvate [cytosol] + alpha,alpha-Trehalose 6-phosphate [cytosol]. trehalose transport via PEP:Pyr PTS (EC 2.7.1.69), encoded by SAG0095_RS114235 and unknown gene and SAG0095_RS114235 and SAG0095_RS115260.
- H+ [extracellular space] + L-tryptophan [extracellular space] <=> H+ [cytosol] + L-tryptophan [cytosol]. L-tryptophan reversible transport via proton symport, no gene assigned.
- H+ [extracellular space] + thiomethyl-sulphoxide-acetaminophen-glucuronide [extracellular space] => H+ [cytosol] + thiomethyl-sulphoxide-acetaminophen-glucuronide [cytosol]. Glucuronate transport in via proton symport thiomethyl-sulphoxide-acetaminophen-glucuronide, no gene assigned.
- H+ [extracellular space] + L-tyrosine [extracellular space] <=> H+ [cytosol] + L-tyrosine [cytosol]. L-tyrosine reversible transport via proton symport, no gene assigned.
- H+ [extracellular space] + uracil [extracellular space] => H+ [cytosol] + uracil [cytosol]. uracil transport in via proton symport, encoded by SAG0095_RS111820 or WP_000174081.1.
- ATP [cytosol] + H2O [cytosol] + L-valine [extracellular space] => ADP [cytosol] + H+ [cytosol] + phosphate [cytosol] + L-valine [cytosol]. L-valine transport via ABC system, encoded by 1105279.3.688_24.peg or 1105279.3.689_25.peg or 1105279.3.690_26.peg or 1105279.3.691_23.peg or 1105279.3.692_22.peg.
- H+ [extracellular space] + L-valine [extracellular space] <=> H+ [cytosol] + L-valine [cytosol]. L-valine reversible transport via proton symport, encoded by SAG0095_RS117610 or SAG0095_RS120325.
- Sodium [extracellular space] + L-valine [extracellular space] => Sodium [cytosol] + L-valine [cytosol]. L-Valine Transport in via Sodium Symport, encoded by 1105279.3.743_27.peg.
- H+ [extracellular space] + Xanthine [extracellular space] => H+ [cytosol] + Xanthine [cytosol]. xanthine transport in via proton symport, encoded by 1105279.3.1994.peg.
- Chloride [extracellular space] <=> Chloride [cytosol]. Major Facilitator(MFS) TCDB:2.A.1.14.6, encoded by SAG0095_RS118090 or SAG0095_RS112025.
- 1,4-Dihydroxy-2-naphthoate [extracellular space] <=> 1,4-Dihydroxy-2-naphthoate [cytosol]. Transport of 1,4-Dihydroxy-2-naphthoate, hypothetical reaction, no gene assigned.
- Cadmium [cytosol] + H+ [extracellular space] + potassium [extracellular space] <=> Cadmium [extracellular space] + H+ [cytosol] + potassium [cytosol]. cadmium transport out via antiport, reversible, encoded by SAG0095_RS118735.
- potassium [extracellular space] <=> potassium [cytosol]. potassium transport via uniport reversible (facilitated diffusion), no gene assigned.
- H+ [extracellular space] + potassium [cytosol] => H+ [cytosol] + potassium [extracellular space]. potassium proton antiporter irreversible, encoded by (SAG0095_RS117825 or SAG0095_RS117640) or (SAG0095_RS117830 or SAG0095_RS117635).
- H+ [extracellular space] + potassium [extracellular space] + Zinc [cytosol] <=> H+ [cytosol] + potassium [cytosol] + Zinc [extracellular space]. Zinc transport out via antiport, encoded by SAG0095_RS118735.
- ATP [cytosol] + H2O [cytosol] + Zinc [extracellular space] => ADP [cytosol] + H+ [cytosol] + phosphate [cytosol] + Zinc [cytosol]. zinc transport via ABC system (EC 3.6.3.5), encoded by unknown gene and SAG0095_RS114670 and SAG0095_RS114675.
- ATP [cytosol] + Cu2+ [extracellular space] + H2O [cytosol] => ADP [cytosol] + Cu2+ [cytosol] + H+ [cytosol] + phosphate [cytosol]. Copper transport via ABC system (EC 3.6.3.4), encoded by SAG0095_RS113760.
- ATP [cytosol] + Cu2+ [cytosol] + H2O [cytosol] => ADP [cytosol] + Cu2+ [extracellular space] + H+ [cytosol] + phosphate [cytosol]. Copper export via ATPase (EC 3.6.3, 3.6.3.4), encoded by SAG0095_RS113760.
- H+ [extracellular space] + Hesperetin 3-O-Glucuronide (Aglycone Of Hesperidin) [extracellular space] => H+ [cytosol] + Hesperetin 3-O-Glucuronide (Aglycone Of Hesperidin) [cytosol]. Glucuronate transport in via proton symport Hesperetin 3-O-Glucuronide (Aglycone Of Hesperidin), no gene assigned.
- Hesperetin 3-O-Glucuronide (Aglycone Of Hesperidin) [cytosol] => Hesperetin 3-O-Glucuronide (Aglycone Of Hesperidin) [extracellular space]. beta-glucuronidase reaction product export Hesperetin 3-O-Glucuronide (Aglycone Of Hesperidin), no gene assigned.
- H+ [extracellular space] + Hesperetin 7-O-Glucuronide (Aglycone Of Hesperidin) [extracellular space] => H+ [cytosol] + Hesperetin 7-O-Glucuronide (Aglycone Of Hesperidin) [cytosol]. Glucuronate transport in via proton symport Hesperetin 7-O-Glucuronide (Aglycone Of Hesperidin), no gene assigned.
- Hesperetin 7-O-Glucuronide (Aglycone Of Hesperidin) [cytosol] => Hesperetin 7-O-Glucuronide (Aglycone Of Hesperidin) [extracellular space]. beta-glucuronidase reaction product export Hesperetin 7-O-Glucuronide (Aglycone Of Hesperidin), no gene assigned.
- ATP [cytosol] + H2O [cytosol] + magnesium [extracellular space] => ADP [cytosol] + H+ [cytosol] + magnesium [cytosol] + phosphate [cytosol]. magnesium transport via ABC system (EC 3.6.3.2), no gene assigned.
- magnesium [cytosol] <=> magnesium [extracellular space]. magnesium transport in/out via permease (no H+), encoded by (WP_000812121.1 or QOR44_RS04195 [WP_000634649.1]) or (SAG0095_RS117285 or SAG0095_RS115005 or SAG0095_RS118540).
- ATP [cytosol] + H2O [cytosol] + D-ribose [cytosol] => ADP [cytosol] + H+ [cytosol] + phosphate [cytosol] + D-ribose [extracellular space]. D-ribose transport out via ABC system, encoded by SAG0095_RS117925 and SAG0095_RS117920 and SAG0095_RS117910 and SAG0095_RS117915.
- ATP [cytosol] + H2O [cytosol] + D-ribose [extracellular space] => ADP [cytosol] + H+ [cytosol] + phosphate [cytosol] + D-ribose [cytosol]. D-ribose transport via ABC system (EC 3.6.3.17), encoded by SAG0095_RS117915 and SAG0095_RS117920 and SAG0095_RS117910 and SAG0095_RS117925.
- H+ [extracellular space] + N-(2-Methyl-3-Chloro-5-Hydroxyphenyl)-Anthranilic Acid [extracellular space] => H+ [cytosol] + N-(2-Methyl-3-Chloro-5-Hydroxyphenyl)-Anthranilic Acid [cytosol]. Glucuronate transport in via proton symport N-(2-Methyl-3-Chloro-5-Hydroxyphenyl)-Anthranilic Acid, no gene assigned.
- N-(2-Methyl-3-Chloro-5-Hydroxyphenyl)-Anthranilic Acid [cytosol] => N-(2-Methyl-3-Chloro-5-Hydroxyphenyl)-Anthranilic Acid [extracellular space]. beta-glucuronidase reaction product export N-(2-Methyl-3-Chloro-5-Hydroxyphenyl)-Anthranilic Acid, no gene assigned.